new_model_v3 (LewisLabUCSD/celegans_reconciliation): glycolysis and gluconeogenesis
Organism: an organism or community that the file does not name
8 reactions and 5 genes.

1. Fructose-bisphosphate aldolase (FBA_n), EC 4.1.2.13
   D-Fructose 1,6-bisphosphate <=> Dihydroxyacetone phosphate + Glyceraldehyde 3-phosphate  (nucleus)
   Genes: T05D4.1
   Note: proteins: T05D4.1

2. Glucose-1-phosphatase (G1PP_c), EC 3.1.3.10
   D-Glucose 1-phosphate + H2O => alpha-D-Glucose + Phosphate  (cytosol)

3. Phosphoenolpyruvate carboxylase (PEPCARBOX_RXN_c), EC 4.1.1.31
   H+ + Phosphate + Oxaloacetate <=> H2O + Phosphoenolpyruvate + CO2  (cytosol)

4. Phosphopyruvate hydratase (ENO_m), EC 4.2.1.11
   D-Glycerate 2-phosphate <=> H2O + Phosphoenolpyruvate  (mitochondrion)
   Genes: T21B10.2
   Evidence: PMID 16980394, 17115034
   Note: proteins: MONOMER909-3495

5. Malate dehydrogenase (oxaloacetate decarboxylating) (ME1_c), EC 1.1.1.38
   Nicotinamide adenine dinucleotide + L-Malate <=> Nicotinamide adenine dinucleotide - reduced + CO2 + Pyruvate  (cytosol)

6. Malate dehydrogenase (oxaloacetate decarboxylating) (NADP+) (ME2_c), EC 1.1.1.40
   Nicotinamide adenine dinucleotide phosphate + L-Malate <=> CO2 + Pyruvate + Nicotinamide adenine dinucleotide phosphate - reduced  (cytosol)
   Genes: Y48B6A.12
   Note: proteins: Y48B6A.12

7. Phosphoenolpyruvate carboxykinase (GTP) (PEPCK_m), EC 4.1.1.32
   Oxaloacetate + GTP => CO2 + GDP + Phosphoenolpyruvate  (mitochondrion)
   Genes: W05G11.6
   Note: proteins: MONOMER909-3216

8. Phosphoenolpyruvate carboxykinase (ATP) (PPCK_c), EC 4.1.1.49
   ATP + Oxaloacetate => ADP + H+ + Phosphoenolpyruvate + CO2  (cytosol)
   Genes: H04M03.1
   Note: proteins: H04M03.1

Genes: T05D4.1, T21B10.2, W05G11.6, Y48B6A.12, H04M03.1